Path2Models BMID000000141919: Selenocompound metabolism
Organism: Ralstonia pickettii (strain 12J)
7 reactions and 13 genes.
The model assigns no subsystems; reactions are grouped by the KEGG pathway of their KEGG reaction, so a group may be only a fragment of its pathway. Arrows are two-way because the pipeline did not curate directions.

1. Hydrogen selenide:NADP+ oxidoreductase (MNXR15372_i), EC 1.8.1.2, 1.8.1.9
   2 H(+) + 3 H2O + 3 NADP(+) + hydrogen selenide ⇌ 5 H(+) + selenous acid + 3 NADPH  (intracellular)
   Genes: Rpic_0981 or Rpic_2557
   KEGG R03596

2. R09367 (MNXR61124_i)
   H(+) + selenous acid + 4 glutathione ⇌ glutathione disulfide(2-) + 3 H2O + selenodiglutathione(2-)  (intracellular)
   KEGG R09367

3. ATP:selenate adenylyltransferase (MNXR55908_i), EC 2.7.7.4
   2 H(+) + selenic acid + ATP ⇌ 2 H(+) + diphosphate(3-) + adenosine 5'-phosphoselenate  (intracellular)
   Genes: Rpic_2685 or Rpic_2686 or MetaCyc_GH94_2723_MONOMER or MetaCyc_GH94_2724_MONOMER
   KEGG R04929

4. Selenomethionine:tRNAMet ligase (AMP-forming) (MNXR59708_i), EC 6.1.1.10
   diphosphate(3-) + AMP + Sem-tRNA(Met) ⇌ L-selenomethionine + ATP + tRNA(Met)  (intracellular)
   Genes: Rpic_2594
   KEGG R04773

5. 5-methyltetrahydropteroyltri-L-glutamate:L-selenohomocysteine Se-methyltransferase (MNXR61122_i), EC 2.1.1.13, 2.1.1.14
   5 H(+) + L-selenomethionine + tetrahydropteroyltri-L-glutamate(4-) ⇌ 5 H(+) + selenohomocysteine + 5-methyltetrahydropteroyltri-L-glutamate(4-)  (intracellular)
   Genes: Rpic_0147 or Rpic_0149 or Rpic_4542 or MetaCyc_GH94_4604_MONOMER
   KEGG R09365

6. Selenocystathionine L-homocysteine-lyase (deaminating) (MNXR15847_i), EC 4.4.1.8
   2 H(+) + NH4(+) + pyruvate + selenohomocysteine ⇌ 2 H(+) + L-selenocystathionine + H2O  (intracellular)
   Genes: Rpic_1908 or MetaCyc_GH94_1930_MONOMER
   KEGG R04941

7. methaneselenol:NADP+ oxidoreductase (MNXR61128_i), EC 1.8.1.9
   2 H2O + 2 NADP(+) + methylselenol ⇌ 2 H(+) + Methylselenic acid + 2 NADPH  (intracellular)
   Genes: Rpic_0981 or Rpic_2557
   KEGG R09372